# Cardiolipin Biosynthesis CL(11:0/21:0/24:0/i-24:0) (SMP0259977)

Organism: Mus musculus
Category: Metabolite Pathway / Metabolic

## Summary
Cardiolipin (CL) is an important component of the inner mitochondrial membrane where it constitutes about 20% of the total lipid composition. It is essential for the optimal function of numerous enzymes that are involved in mitochondrial energy metabolism (Wikipedia). Cardiolipin biosynthesis occurs mainly in the mitochondria, but there also exists an alternative synthesis route for CDP-diacylglycerol that takes place in the endoplasmic reticulum. This second route may supplement this pathway. All membrane-localized enzymes are coloured dark green in the image. First, dihydroxyacetone phosphate (or glycerone phosphate) from glycolysis is used by the cytosolic enzyme glycerol-3-phosphate dehydrogenase [NAD(+)] to synthesize sn-glycerol 3-phosphate. Second, the mitochondrial outer membrane enzyme glycerol-3-phosphate acyltransferase esterifies an acyl-group to the sn-1 position of sn-glycerol 3-phosphate to form 1-acyl-sn-glycerol 3-phosphate (lysophosphatidic acid or LPA). Third, the enzyme 1-acyl-sn-glycerol-3-phosphate acyltransferase converts LPA into phosphatidic acid (PA or 1,2-diacyl-sn-glycerol 3-phosphate) by esterifying an acyl-group to the sn-2 position of the glycerol backbone. PA is then transferred to the inner mitochondrial membrane to continue cardiolipin synthesis. Fourth, magnesium-dependent phosphatidate cytidylyltransferase catalyzes the conversion of PA into CDP-diacylglycerol. Fifth, CDP-diacylglycerol--glycerol-3-phosphate 3-phosphatidyltransferase synthesizes phosphatidylglycerophosphate (PGP). Sixth, phosphatidylglycerophosphatase and protein-tyrosine phosphatase dephosphorylates PGP to form phosphatidylglycerol (PG). Last, cardiolipin synthase catalyzes the synthesis of cardiolipin by transferring a phosphatidyl group from a second CDP-diacylglycerol to PG. It requires a divalent metal cation cofactor.

## References
PMID 3027100, PMID 3755721, PMID 3015943, PMID 1721057, PMID 16682971, PMID 16141072